De Novo Triacylglycerol Biosynthesis TG(i-21:0/19:0/i-18:0) (SMP0148230)

Organism: Mus musculus
Category: Metabolite Pathway / Metabolic

Description:
A triglyceride (TG, triacylglycerol, TAG, or triacylglyceride) is an ester derived from glycerol and three fatty acids. Triglycerides are the main constituents of body fat in humans and other animals, as well as vegetable fat. They are also present in the blood to enable the bidirectional transference of adipose fat and blood glucose from the liver, and are a major component of human skin oils. (Wikipedia) De novo biosynthesis of triglycerides is also known as the phosphatidic acid pathway, and it is mainly associated with the liver and adipose tissue. All membrane-localized enzymes are coloured dark green in the image. First, dihydroxyacetone phosphate (or glycerone phosphate) from glycolysis is used by the cytosolic enzyme glycerol-3-phosphate dehydrogenase [NAD(+)] to synthesize sn-glycerol 3-phosphate. Second, the mitochondrial outer membrane enzyme glycerol-3-phosphate acyltransferase esterifies an acyl-group to the sn-1 position of sn-glycerol 3-phosphate to form 1-acyl-sn-glycerol 3-phosphate (lysophosphatidic acid or LPA). The next three steps are localized to the endoplasmic reticulum membrane. The enzyme 1-acyl-sn-glycerol-3-phosphate acyltransferase converts LPA into phosphatidic acid (1,2-diacyl-sn-glycerol 3-phosphate) by esterifying an acyl-group to the sn-2 position of the glycerol backbone. Next, magnesium-dependent phosphatidate phosphatase catalyzes the conversion of phosphatidic acid into diacylglycerol. Last, the enzyme diacylglycerol O-acyltransferase synthesizes triacylglycerol from diacylglycerol and a fatty acyl-CoA.

Reactions among these elements:
1. Dihydroxyacetone phosphate + NADH => Glycerol 3-phosphate + NAD; catalysed by Glycerol-3-phosphate dehydrogenase [NAD(+)], cytoplasmic (Gpd1)
2. Isoheneicosanoyl-CoA + Glycerol 3-phosphate => Coenzyme A + LysoPA(i-21:0/0:0); catalysed by Glycerol-3-phosphate acyltransferase (Gpam)
3. LysoPA(i-21:0/0:0) + Nonadecanoyl-CoA => Coenzyme A + PA(i-21:0/19:0); catalysed by 1-Acyl-sn-glycerol-3-phosphate acyltransferase
4. PA(i-21:0/19:0) + Water => DG(i-21:0/19:0/0:0) + Phosphate; catalysed by Phosphatidate phosphatase
5. DG(i-21:0/19:0/0:0) + Isooctadecanoyl-CoA => TG(i-21:0/19:0/i-18:0) + Coenzyme A; catalysed by Diacylglycerol O-acyltransferase

Proteins:
Glycerol-3-phosphate dehydrogenase [NAD(+)], cytoplasmic (Gpd1, P13707)

Metabolites:
Coenzyme A; DG(i-21:0/19:0/0:0); Dihydroxyacetone phosphate; Glycerol 3-phosphate; Hydrogen Ion; Isoheneicosanoyl-CoA; Isooctadecanoyl-CoA; LysoPA(i-21:0/0:0); NAD; NADH; Nonadecanoyl-CoA; PA(i-21:0/19:0); Phosphate; TG(i-21:0/19:0/i-18:0); Water

References:
PMID 3027100, PMID 3755721, PMID 3015943, PMID 1721057, PMID 16682971, PMID 16141072, PMID 9299423, PMID 14656967, PMID 15367102, PMID 11792863, PMID 11138012, PMID 9789033